658655.0 (lanl/friendlyNets): D-Glutamine and D-glutamate metabolism
Organism: Lachnospiraceae bacterium 1_4_56FAA
3 reactions and 3 genes.
The model file names no subsystems; reactions are grouped by the subsystem or pathway that their identifiers have in BiGG, VMH, KEGG or MetaCyc, so a group may be only a fragment of its pathway.

1. UDP-N-acetylmuramate:L-alanine ligase (ADP-forming) (rxn02286_c0), EC 6.3.2.8
   UDP-MurNAc + ATP + L-Alanine => UDP-N-acetylmuramoyl-L-alanine + ADP + Phosphate + H+  (cytosol)
   Genes: EGN31004.1

2. UDP-N-acetylmuramoyl-L-alanine:D-glutamate ligase(ADP-forming) (rxn02008_c0), EC 6.3.2.9
   D-Glutamate + ATP + UDP-N-acetylmuramoyl-L-alanine => ADP + Phosphate + H+ + UDP-N-acetylmuramoyl-L-alanyl-D-glutamate  (cytosol)
   Genes: EGN36306.1

3. glutamate racemase (rxn00193_c0), EC 5.1.1.3
   L-Glutamate <=> D-Glutamate  (cytosol)
   Genes: EGN31234.1

Genes: EGN31004.1, EGN36306.1, EGN31234.1